iYL1228 strain model KP5649: Transport, Outer Membrane
Organism: Klebsiella pneumoniae strain KP5649
25 reactions and 14 genes.

- 1,3-Propanediol [extracellular space] ⇌ 1,3-Propanediol [periplasm]. 1,3-propanediol transporter via diffusion (extracellular to periplasm), no gene assigned.
- 1,4-alpha-D-glucan [extracellular space] → 1,4-alpha-D-glucan [periplasm]. 1,4-alpha-D-glucan transport via diffusion (extracellular to periplasm) irreversible (EC 2.4.1.161), encoded by lamB.
- Adenosine [extracellular space] ⇌ Adenosine [periplasm]. Adenosine transport via diffusion (extracellular to periplasm), encoded by tsx.
- Deoxyadenosine [extracellular space] ⇌ Deoxyadenosine [periplasm]. Deoxyadenosine transport via diffusion (extracellular to periplasm), encoded by tsx.
- Deoxycytidine [extracellular space] ⇌ Deoxycytidine [periplasm]. Deoxycytidine transport via diffusion (extracellular to periplasm), encoded by tsx.
- Dodecanoate (n-C12:0) [extracellular space] → Dodecanoate (n-C12:0) [periplasm]. Fatty acid (dodecanoate) transport via facilitated irreversible diffusion (extracellular to periplasm), encoded by fadL.
- Deoxyuridine [extracellular space] ⇌ Deoxyuridine [periplasm]. Deoxyuridine transport via diffusion (extracellular to periplasm), encoded by tsx.
- Ferric 2,3-dihydroxybenzoylserine [extracellular space] + H+ [periplasm] → Ferric 2,3-dihydroxybenzoylserine [periplasm] + H+ [cytosol]. Ferric 2,3-dihydroxybenzoylserine transport via ton system (extracellular), encoded by (exbB and cirA and tonB and exbD) or (exbB and tonB and ybiL and exbD).
- Fe-enterobactin [extracellular space] + H+ [periplasm] → Fe-enterobactin [periplasm] + H+ [cytosol]. Fe-enterobactin transport via ton system (extracellular), encoded by exbB and fepA and tonB and exbD.
- D-Glucose [extracellular space] → D-Glucose [periplasm]. Glucose transport via diffusion (extracellular to periplasm), encoded by lamB.
- Guanine [extracellular space] ⇌ Guanine [periplasm]. Guanine transport via diffusion (extracellular to periplasm), encoded by tsx.
- H2O [extracellular space] ⇌ H2O [periplasm]. H2O transport via diffusion (extracellular to periplasm), encoded by ompA or ompC or KPN_02430 or ompF or ompN.
- Hexadecanoate (n-C16:0) [extracellular space] → Hexadecanoate (n-C16:0) [periplasm]. Hexadecanoate transport via facilitated irreversible diffusion (extracellular to periplasm), encoded by fadL.
- Hexadecenoate (n-C16:1) [extracellular space] → Hexadecenoate (n-C16:1) [periplasm]. Hexadecenoate transport via facilitated irreversible diffusion (extracellular to periplasm), encoded by fadL.
- Inosine [extracellular space] ⇌ Inosine [periplasm]. Inosine transport via diffusion (extracellular to periplasm), encoded by tsx.
- Maltohexaose [extracellular space] → Maltohexaose [periplasm]. Maltohexaose transport via diffusion (extracellular to periplasm) irreversible, encoded by lamB.
- Maltopentaose [extracellular space] → Maltopentaose [periplasm]. MaltopentaoseMaltotriose transport via diffusion (extracellular to periplasm) irreversible, encoded by lamB.
- Maltotriose C18H32O16 [extracellular space] → Maltotriose C18H32O16 [periplasm]. Maltotriose transport via diffusion (extracellular to periplasm) irreversible, encoded by lamB.
- Maltotetraose [extracellular space] → Maltotetraose [periplasm]. MaltotetraoseMaltotriose transport via diffusion (extracellular to periplasm) irreversible, encoded by lamB.
- Maltose C12H22O11 [extracellular space] → Maltose C12H22O11 [periplasm]. MaltoseMaltotriose transport via diffusion (extracellular to periplasm) irreversible, encoded by lamB.
- Octadecanoate (n-C18:0) [extracellular space] → Octadecanoate (n-C18:0) [periplasm]. Octadecanoate transport via facilitated irreversible diffusion (extracellular to periplasm), encoded by fadL.
- Octadecenoate (n-C18:1) [extracellular space] → Octadecenoate (n-C18:1) [periplasm]. Octadecenoate (n-C18:1) transport via facilitated irreversible diffusion (extracellular to periplasm), encoded by fadL.
- Tetradecanoate (n-C14:0) [extracellular space] → Tetradecanoate (n-C14:0) [periplasm]. Tetradecanoate transport via facilitated irreversible diffusion (extracellular to periplasm), encoded by fadL.
- Tetradecenoate (n-C14:1) [extracellular space] → Tetradecenoate (n-C14:1) [periplasm]. Tetradecenoate transport via facilitated irreversible diffusion (extracellular to periplasm), encoded by fadL.
- Uridine [extracellular space] ⇌ Uridine [periplasm]. Uridine transport via diffusion (extracellular to periplasm), encoded by tsx.

Genes: lamB, tsx, fadL, exbB, cirA, tonB, exbD, ybiL, fepA, ompA, ompC, KPN_02430, ompF, ompN